KBase model GCF_000325705.1: Glycerophospholipid metabolism
Organism: Echinicola vietnamensis DSM 17526
42 reactions and 9 genes.
The model file names no subsystems; reactions are grouped by the subsystem or pathway that their identifiers have in BiGG, VMH, KEGG or MetaCyc, so a group may be only a fragment of its pathway.

reaction | equation | compartment | EC | gene rule | PMID
Glycerophosphodiester phosphodiesterase (Glycerophosphoglycerol) | H2O + Glycerophosphoglycerol → H+ + Glycerol-3-phosphate + Glycerol | cytosol | 3.1.4.46 | ECHVI_RS17630 and ECHVI_RS22430 and ECHVI_RS15215 | -
sn-Glycerol-3-phosphate:NADP+ 2-oxidoreductase | NADP + Glycerol-3-phosphate ⇌ NADPH + H+ + Glycerone-phosphate | cytosol | 1.1.1.94 | ECHVI_RS01575 | -
sn-Glycerol-3-phosphate:NAD+ 2-oxidoreductase | NAD + Glycerol-3-phosphate ⇌ NADH + H+ + Glycerone-phosphate | cytosol | 1.1.1.8, 1.1.1.94 | ECHVI_RS01575 | -
glycerol-3-phosphate acyltransferase (C18:0) | H+ + Glycerol-3-phosphate + Octadecanoyl-ACP → ACP + 1-octadecanoyl-sn-glycerol 3-phosphate | cytosol | 2.3.1.15 | ECHVI_RS01570 | -
1-octadecanoyl-sn-glycerol 3-phosphate O-acyltransferase (n-C18:0) | 2 H+ + Octadecanoyl-ACP + 1-octadecanoyl-sn-glycerol 3-phosphate → ACP + 1,2-dioctadecanoyl-sn-glycerol 3-phosphate | cytosol | 2.3.1.51 | ECHVI_RS10780 | -
CDP-diacylglycerol synthetase (n-C18:0) | CTP + 1,2-dioctadecanoyl-sn-glycerol 3-phosphate ⇌ PPi + H+ + CDP-1,2-dioctadecanoylglycerol | cytosol | 2.7.7.41 | ECHVI_RS07520 | -
Phosphatidylserine syntase (n-C18:0) | L-Serine + CDP-1,2-dioctadecanoylglycerol → CMP + 2 H+ + phosphatidylserine dioctadecanoyl | cytosol | 2.7.8.8 | ECHVI_RS13785 | -
Phosphatidylserine decarboxylase (n-C18:0) | 2 H+ + phosphatidylserine dioctadecanoyl ⇌ CO2 + phosphatidylethanolamine dioctadecanoyl | cytosol | 4.1.1.65 | ECHVI_RS07530 | -
Phosphatidylglycerol synthase (n-C18:0) | Glycerol-3-phosphate + CDP-1,2-dioctadecanoylglycerol → CMP + Phosphatidylglycerophosphate dioctadecanoyl | cytosol | 2.7.8.5 | - | -
phosphatidylglycerol phosphate phosphatase (n-C18:0) | H2O + Phosphatidylglycerophosphate dioctadecanoyl → Phosphate + H+ + Phosphatidylglycerol dioctadecanoyl | cytosol | 3.1.3.27 | - | -
glycerol-3-phosphate acyltransferase (C12:0) | Glycerol-3-phosphate + Dodecanoyl-ACP → ACP + 1-dodecanoyl-sn-glycerol 3-phosphate | cytosol | 2.3.1.15 | ECHVI_RS01570 | -
1-tetradecanoyl-sn-glycerol 3-phosphate O-acyltransferase (n-C12:0) | H+ + Dodecanoyl-ACP + 1-dodecanoyl-sn-glycerol 3-phosphate → ACP + 1,2-didodecanoyl-sn-glycerol 3-phosphate | cytosol | 2.3.1.51 | ECHVI_RS10780 | -
CDP-diacylglycerol synthetase (n-C12:0) | CTP + 1,2-didodecanoyl-sn-glycerol 3-phosphate ⇌ PPi + H+ + CDP-1,2-didodecanoylglycerol | cytosol | 2.7.7.41 | ECHVI_RS07520 | -
Phosphatidylserine syntase (n-C12:0) | L-Serine + CDP-1,2-didodecanoylglycerol → CMP + 2 H+ + phosphatidylserine didodecanoyl | cytosol | 2.7.8.8 | ECHVI_RS13785 | -
Phosphatidylserine decarboxylase (n-C12:0) | 2 H+ + phosphatidylserine didodecanoyl ⇌ CO2 + phosphatidylethanolamine didodecanoyl | cytosol | 4.1.1.65 | ECHVI_RS07530 | -
glycerol-3-phosphate acyltransferase (C14:0) | Glycerol-3-phosphate + Myristoyl-ACP → ACP + 1-tetradecanoyl-sn-glycerol 3-phosphate | cytosol | 2.3.1.15 | ECHVI_RS01570 | -
1-tetradecanoyl-sn-glycerol 3-phosphate O-acyltransferase (n-C14:0) | H+ + Myristoyl-ACP + 1-tetradecanoyl-sn-glycerol 3-phosphate → ACP + 1,2-ditetradecanoyl-sn-glycerol 3-phosphate | cytosol | 2.3.1.51 | ECHVI_RS10780 | -
CDP-diacylglycerol synthetase (n-C14:0) | CTP + 1,2-ditetradecanoyl-sn-glycerol 3-phosphate ⇌ PPi + H+ + CDP-1,2-ditetradecanoylglycerol | cytosol | 2.7.7.41 | ECHVI_RS07520 | -
Phosphatidylserine syntase (n-C14:0) | L-Serine + CDP-1,2-ditetradecanoylglycerol → CMP + 2 H+ + phosphatidylserine ditetradecanoyl | cytosol | 2.7.8.8 | ECHVI_RS13785 | -
Phosphatidylserine decarboxylase (n-C14:0) | 2 H+ + phosphatidylserine ditetradecanoyl ⇌ CO2 + phosphatidylethanolamine ditetradecanoyl | cytosol | 4.1.1.65 | ECHVI_RS07530 | -
glycerol-3-phosphate acyltransferase (C18:1) | 2 H+ + Glycerol-3-phosphate + Octadecenoyl-ACP → ACP + 1-octadec-11-enoyl-sn-glycerol 3-phosphate | cytosol | 2.3.1.15 | ECHVI_RS01570 | -
1-octadec-7-enoyl-sn-glycerol 3-phosphate O-acyltransferase (n-C18:1) | H+ + Octadecenoyl-ACP + 1-octadec-11-enoyl-sn-glycerol 3-phosphate → ACP + 1,2-dioctadec-11-enoyl-sn-glycerol 3-phosphate | cytosol | 2.3.1.51 | ECHVI_RS10780 | -
CDP-diacylglycerol synthetase (n-C18:1) | CTP + 1,2-dioctadec-11-enoyl-sn-glycerol 3-phosphate ⇌ PPi + H+ + CDP-1,2-dioctadec-11-enoylglycerol | cytosol | 2.7.7.41 | ECHVI_RS07520 | -
Phosphatidylserine syntase (n-C18:1) | L-Serine + CDP-1,2-dioctadec-11-enoylglycerol → CMP + 2 H+ + phosphatidylserine dioctadec-11-enoyl | cytosol | 2.7.8.8 | ECHVI_RS13785 | -
Phosphatidylserine decarboxylase (n-C18:1) | 2 H+ + phosphatidylserine dioctadec-11-enoyl ⇌ CO2 + phosphatidylethanolamine dioctadec-11-enoyl | cytosol | 4.1.1.65 | ECHVI_RS07530 | -
glycerol-3-phosphate acyltransferase (C14:1) | 2 H+ + Glycerol-3-phosphate + Tetradecenoyl-ACP → ACP + 1-tetradec-7-enoyl-sn-glycerol 3-phosphate | cytosol | 2.3.1.15 | ECHVI_RS01570 | -
1-tetradec-7-enoyl-sn-glycerol 3-phosphate O-acyltransferase (n-C14:1) | H+ + Tetradecenoyl-ACP + 1-tetradec-7-enoyl-sn-glycerol 3-phosphate → ACP + 1,2-ditetradec-7-enoyl-sn-glycerol 3-phosphate | cytosol | 2.3.1.51 | ECHVI_RS10780 | -
CDP-diacylglycerol synthetase (n-C14:1) | CTP + 1,2-ditetradec-7-enoyl-sn-glycerol 3-phosphate ⇌ PPi + H+ + CDP-1,2-ditetradec-7-enoylglycerol | cytosol | 2.7.7.41 | ECHVI_RS07520 | -
Phosphatidylserine syntase (n-C14:1) | L-Serine + CDP-1,2-ditetradec-7-enoylglycerol → CMP + 2 H+ + phosphatidylserine ditetradec-7-enoyl | cytosol | 2.7.8.8 | ECHVI_RS13785 | -
Phosphatidylserine decarboxylase (n-C14:1) | 2 H+ + phosphatidylserine ditetradec-7-enoyl ⇌ CO2 + phosphatidylethanolamine ditetradec-7-enoyl | cytosol | 4.1.1.65 | ECHVI_RS07530 | -
glycerol-3-phosphate acyltransferase (C16:1) | 2 H+ + Glycerol-3-phosphate + Hexadecenoyl-ACP → ACP + 1-hexadec-9-enoyl-sn-glycerol 3-phosphate | cytosol | 2.3.1.15 | ECHVI_RS01570 | -
1-hexadec-7-enoyl-sn-glycerol 3-phosphate O-acyltransferase (n-C16:1) | H+ + Hexadecenoyl-ACP + 1-hexadec-9-enoyl-sn-glycerol 3-phosphate → ACP + 1,2-dihexadec-9-enoyl-sn-glycerol 3-phosphate | cytosol | 2.3.1.51 | ECHVI_RS10780 | -
CDP-diacylglycerol synthetase (n-C16:1) | CTP + 1,2-dihexadec-9-enoyl-sn-glycerol 3-phosphate ⇌ PPi + H+ + CDP-1,2-dihexadec-9-enoylglycerol | cytosol | 2.7.7.41 | ECHVI_RS07520 | -
Phosphatidylserine syntase (n-C16:1) | L-Serine + CDP-1,2-dihexadec-9-enoylglycerol → CMP + 2 H+ + phosphatidylserine dihexadec-9-enoyl | cytosol | 2.7.8.8 | ECHVI_RS13785 | -
Phosphatidylserine decarboxylase (n-C16:1) | 2 H+ + phosphatidylserine dihexadec-9-enoyl ⇌ CO2 + phosphatidylethanolamine dihexadec-9enoyl | cytosol | 4.1.1.65 | ECHVI_RS07530 | -
glycerol-3-phosphate acyltransferase (C16:0) | 2 H+ + Glycerol-3-phosphate + Palmitoyl-ACP → ACP + 1-hexadecanoyl-sn-glycerol 3-phosphate | cytosol | 2.3.1.15 | ECHVI_RS01570 | -
1-hexadecanoyl-sn-glycerol 3-phosphate O-acyltransferase (n-C16:0) | H+ + Palmitoyl-ACP + 1-hexadecanoyl-sn-glycerol 3-phosphate → ACP + 1,2-dihexadecanoyl-sn-glycerol 3-phosphate | cytosol | 2.3.1.51 | ECHVI_RS10780 | -
CDP-diacylglycerol synthetase (n-C16:0) | CTP + 1,2-dihexadecanoyl-sn-glycerol 3-phosphate ⇌ PPi + H+ + CDP-1,2-dihexadecanoylglycerol | cytosol | 2.7.7.41 | ECHVI_RS07520 | -
Phosphatidylserine syntase (n-C16:0) | L-Serine + CDP-1,2-dihexadecanoylglycerol → CMP + 2 H+ + phosphatidylserine dihexadecanoyl | cytosol | 2.7.8.8 | ECHVI_RS13785 | -
Phosphatidylserine decarboxylase (n-C16:0) | 2 H+ + phosphatidylserine dihexadecanoyl ⇌ CO2 + phosphatidylethanolamine dihexadecanoyl | cytosol | 4.1.1.65 | ECHVI_RS07530 | -
sn-Glycero-3-phosphocholine glycerophosphohydrolase | H2O + Glycerophosphocholine → H+ + Glycerol-3-phosphate + Choline | cytosol | 3.1.4.2, 3.1.4.46 | ECHVI_RS17630 and ECHVI_RS22430 and ECHVI_RS15215 | -
sn-Glycero-3-phosphoethanolamine glycerophosphohydrolase | H2O + Glycerophosphoethanolamine → H+ + Glycerol-3-phosphate + Aminoethanol | cytosol | 3.1.4.2, 3.1.4.46 | ECHVI_RS17630 and ECHVI_RS22430 and ECHVI_RS15215 | -